272563.120 (emmamglass/PATHGENN): Fluorobenzoate degradation
Organism: Clostridioides difficile 630
3 reactions and 3 genes.
The model file names no subsystems; reactions are grouped by the subsystem or pathway that their identifiers have in BiGG, VMH, KEGG or MetaCyc, so a group may be only a fragment of its pathway.
The model names genes by KEGG entries, such as mgy:MGMSRv2__3679. These are probably homologs, not this organism's own genes.

reaction | equation | compartment | EC | gene rule | PMID
rxn07908_c: 5-fluoromuconolactone lactonohydrolase | 5-Fluoromuconolactone + H2O <=> F- + 2 H+ + Maleylacetate | cytosol | 3.1.1.45 | mgy:MGMSRv2__3679 or pla:Plav_2252 | -
rxn07909_c: 4-fluoromuconolactone lactonohydrolase | 4-Fluoromuconolactone + H2O <=> 2 H+ + F- + Maleylacetate | cytosol | 3.1.1.45 | mgy:MGMSRv2__3679 or pla:Plav_2252 | -
rxn07904_c: 4-fluoromuconolactone lyase (decyclizing) | 4-Fluoromuconolactone => 3-Fluoro-cis,cis-muconate + H+ | cytosol | 5.5.1.1 | psuu:Psuf_018500 | -

Genes: mgy:MGMSRv2__3679, pla:Plav_2252, psuu:Psuf_018500